Nucleotide salvage pathway in Acidaminococcus sp. D21
Subsystem of AGORA 1.03 Acidaminococcus sp. D21, a genome-scale metabolic model of Acidaminococcus sp. D21. It holds 4 reactions and 4 genes.

reaction | equation | compartment | EC | gene rule | PMID
Adenine Phosphoribosyltransferase | Adenine + 5-Phospho-alpha-D-ribose 1-diphosphate => AMP + Diphosphate | cytosol | 2.4.2.7, 2.4.2.8 | 563191.3.peg.719 | -
Guanine Phosphoribosyltransferase | Guanine + 5-Phospho-alpha-D-ribose 1-diphosphate => GMP + Diphosphate | cytosol | 2.4.2.22, 2.4.2.7, 2.4.2.8 | 563191.3.peg.1669 | -
Hypoxanthine Phosphoribosyltransferase (Hypoxanthine) | Hypoxanthine + 5-Phospho-alpha-D-ribose 1-diphosphate => IMP + Diphosphate | cytosol | 2.4.2.8 | 563191.3.peg.1669 | -
uracil phosphoribosyltransferase | 5-Phospho-alpha-D-ribose 1-diphosphate + uracil => Diphosphate + UMP | cytosol | 2.4.2.9 | (563191.3.peg.1055 and 563191.3.peg.1167) or 563191.3.peg.1167 | -

Genes: 563191.3.peg.719, 563191.3.peg.1669, 563191.3.peg.1055, 563191.3.peg.1167